Transport [c, m] in Saccharomyces cerevisiae S288C
Subsystem of The Consensus Genome-Scale Metabolic Model of Yeast (laksherthanlife/model-frederick), a genome-scale metabolic model of Saccharomyces cerevisiae S288C. It holds 134 reactions and 37 genes.

1. 3-hexaprenyl-4,5-dihydroxybenzoate transport
   3-hexaprenyl-4,5-dihydroxybenzoic acid [cytoplasm] ⇌ 3-hexaprenyl-4,5-dihydroxybenzoic acid [mitochondrion]
   Evidence: PMID 11583838
   MetaNetX MNXR94863

2. ADP/ATP transporter
   ADP [cytoplasm] + ATP [mitochondrion] ⇌ ADP [mitochondrion] + ATP [cytoplasm]
   Genes: PET9 or AAC3 or AAC1
   Evidence: PMID 22672422, 7003152, 14998997
   KEGG R00124; MetaNetX MNXR96123

3. aspartate-glutamate transporter
   L-aspartate [mitochondrion] + L-glutamate [cytoplasm] → L-aspartate [cytoplasm] + L-glutamate [mitochondrion]
   Genes: AGC1
   Evidence: PMID 14622413
   MetaNetX MNXR96083

4. carnithine-acetylcarnithine carrier
   (R)-carnitine [mitochondrion] + O-acetylcarnitine [cytoplasm] → (R)-carnitine [cytoplasm] + O-acetylcarnitine [mitochondrion]
   Genes: CRC1
   MetaNetX MNXR96898

5. coenzyme A transport
   CoA [cytoplasm] → CoA [mitochondrion]
   Genes: LEU5
   Evidence: PMID 11158296
   MetaNetX MNXR96815

6. CTP transport
   CMP [mitochondrion] + CTP [cytoplasm] + H+ [cytoplasm] → CMP [cytoplasm] + CTP [mitochondrion] + H+ [mitochondrion]
   Genes: RIM2
   Evidence: PMID 16844075

7. CTP/CMP antiport
   CMP [mitochondrion] + CTP [cytoplasm] + 2 H+ [cytoplasm] → CMP [cytoplasm] + CTP [mitochondrion] + 2 H+ [mitochondrion]
   Genes: RIM2
   Evidence: PMID 16194150
   MetaNetX MNXR96947

8. D-lactate transport
   (R)-lactate [cytoplasm] + H+ [cytoplasm] → (R)-lactate [mitochondrion] + H+ [mitochondrion]
   Evidence: PMID 14871487
   MetaNetX MNXR97838

9. D-lactate/pyruvate antiport
   (R)-lactate [cytoplasm] + pyruvate [mitochondrion] ⇌ (R)-lactate [mitochondrion] + pyruvate [cytoplasm]
   Evidence: PMID 14871487
   MetaNetX MNXR97839

10. pyruvate transport
   H+ [cytoplasm] + pyruvate [cytoplasm] → H+ [mitochondrion] + pyruvate [mitochondrion]
   Genes: (MPC1 and MPC3) or (MPC1 and MPC2)
   Evidence: PMID 22628558
   MetaNetX MNXR103385

11. fadH2 transport
   FADH2 [mitochondrion] → FADH2 [cytoplasm]
   Genes: FLX1
   Evidence: PMID 8631763
   MetaNetX MNXR99212

12. GTP/GDP translocase
   GDP [mitochondrion] + GTP [cytoplasm] + H+ [cytoplasm] → GDP [cytoplasm] + GTP [mitochondrion] + H+ [mitochondrion]
   Genes: GGC1
   Evidence: PMID 14998997
   MetaNetX MNXR100461

13. iron (II) transport
   iron(2+) [cytoplasm] → iron(2+) [mitochondrion]
   Genes: MRS3 or MRS4
   Evidence: PMID 9660806
   MetaNetX MNXR99505

14. isopentenyl diphosphate transport
   isopentenyl diphosphate [cytoplasm] ⇌ isopentenyl diphosphate [mitochondrion]
   Evidence: PMID 11583838
   MetaNetX MNXR100876

15. L-glutamate transport
   L-glutamate [cytoplasm] → L-glutamate [mitochondrion]
   Genes: AGC1
   Evidence: PMID 14622413
   MetaNetX MNXR100301

16. L-lactate transport
   (S)-lactate [cytoplasm] ⇌ (S)-lactate [mitochondrion]
   Genes: JEN1
   Evidence: PMID 17761666
   MetaNetX MNXR100999

17. NAD transport
   NAD [cytoplasm] → NAD [mitochondrion]
   Genes: YEA6 or YIA6
   Evidence: PMID 16291748, 9169870
   MetaNetX MNXR101900

18. NAD transport
   dAMP [mitochondrion] + NAD [cytoplasm] → dAMP [cytoplasm] + NAD [mitochondrion]
   Genes: YIA6
   Evidence: PMID 16291748

19. NAD transport
   AMP [mitochondrion] + NAD [cytoplasm] → AMP [cytoplasm] + NAD [mitochondrion]
   Genes: YIA6
   Evidence: PMID 16291748

20. NAD transport
   dGMP [mitochondrion] + NAD [cytoplasm] → dGMP [cytoplasm] + NAD [mitochondrion]
   Genes: YIA6
   Evidence: PMID 16291748

21. ornithine transport
   H+ [cytoplasm] + ornithine [mitochondrion] → H+ [mitochondrion] + ornithine [cytoplasm]
   Genes: ORT1
   Evidence: PMID 10428783
   MetaNetX MNXR102225

22. oxaloacetate transport
   H+ [cytoplasm] + oxaloacetate [cytoplasm] → H+ [mitochondrion] + oxaloacetate [mitochondrion]
   Genes: OAC1
   MetaNetX MNXR102102

23. oxaloacetate/sulphate antiport, mitochondrial
   oxaloacetate [cytoplasm] + sulphate [mitochondrion] ⇌ oxaloacetate [mitochondrion] + sulphate [cytoplasm]
   Genes: OAC1

24. malate/sulphate antiport, mitochondrial
   (S)-malate [cytoplasm] + sulphate [mitochondrion] ⇌ (S)-malate [mitochondrion] + sulphate [cytoplasm]
   Genes: OAC1

25. citrate transport
   (S)-malate [mitochondrion] + citrate [cytoplasm] ⇌ (S)-malate [cytoplasm] + citrate [mitochondrion]
   Genes: CTP1
   MetaNetX MNXR96753

26. malate transport
   (S)-malate [cytoplasm] + phosphate [mitochondrion] → (S)-malate [mitochondrion] + phosphate [cytoplasm]
   Genes: DIC1
   MetaNetX MNXR101374

27. oxoglutarate/malate exchange
   (S)-malate [cytoplasm] + 2-oxoglutarate [mitochondrion] → (S)-malate [mitochondrion] + 2-oxoglutarate [cytoplasm]
   Genes: ODC2 or ODC1
   Evidence: PMID 16844075
   MetaNetX MNXR95659

28. 2-oxoadipate and 2-oxoglutarate transport
   2-oxoadipic acid [mitochondrion] + 2-oxoglutarate [cytoplasm] ⇌ 2-oxoadipic acid [cytoplasm] + 2-oxoglutarate [mitochondrion]
   Genes: ODC2 or ODC1
   Evidence: PMID 16844075, 11013234
   MetaNetX MNXR94819

29. AKG transporter, mitochonrial
   2-oxoglutarate [cytoplasm] + citrate [mitochondrion] ⇌ 2-oxoglutarate [mitochondrion] + citrate [cytoplasm]
   Genes: YHM2
   Evidence: PMID 20371607
   MetaNetX MNXR95654

30. citrate transport
   citrate [cytoplasm] + phosphoenolpyruvate [mitochondrion] ⇌ citrate [mitochondrion] + phosphoenolpyruvate [cytoplasm]
   Genes: CTP1
   MetaNetX MNXR96754

31. citrate transport
   citrate [cytoplasm] + isocitrate [mitochondrion] ⇌ citrate [mitochondrion] + isocitrate [cytoplasm]
   Genes: CTP1
   MetaNetX MNXR96755

32. pentaprenyl diphosphate transport
   pentaprenyl diphosphate [cytoplasm] ⇌ pentaprenyl diphosphate [mitochondrion]
   Evidence: PMID 11583838
   MetaNetX MNXR102483

33. phosphate transport
   H+ [cytoplasm] + phosphate [cytoplasm] → H+ [mitochondrion] + phosphate [mitochondrion]
   Genes: PIC2 or MIR1
   MetaNetX MNXR102872

34. S-adenosyl-L-methionine transport
   S-adenosyl-L-methionine [cytoplasm] ⇌ S-adenosyl-L-methionine [mitochondrion]
   Genes: PET8
   Evidence: PMID 14609944
   MetaNetX MNXR95809

35. succinate transport
   phosphate [mitochondrion] + succinate [cytoplasm] → phosphate [cytoplasm] + succinate [mitochondrion]
   Genes: DIC1
   MetaNetX MNXR104626

36. succinate-fumarate transport
   fumarate [mitochondrion] + succinate [cytoplasm] → fumarate [cytoplasm] + succinate [mitochondrion]
   Genes: SFC1
   Evidence: PMID 9395087
   MetaNetX MNXR104633

37. thiamine diphosphate transport
   TDP [cytoplasm] → TDP [mitochondrion]
   Genes: TPC1
   Evidence: PMID 12411483
   MetaNetX MNXR104824

38. UTP transport
   FMN [mitochondrion] + H+ [cytoplasm] + UMP [mitochondrion] + UTP [cytoplasm] → FMN [cytoplasm] + H+ [mitochondrion] + UMP [cytoplasm] + UTP [mitochondrion]
   Genes: RIM2
   Evidence: PMID 16844075

39. UTP/UMP antiport
   2 H+ [cytoplasm] + UMP [mitochondrion] + UTP [cytoplasm] → 2 H+ [mitochondrion] + UMP [cytoplasm] + UTP [mitochondrion]
   Genes: RIM2
   Evidence: PMID 16194150
   MetaNetX MNXR105175

40. 2-dehydro-3-deoxy-D-arabino-heptonate7-phohsphate transport
   7-phospho-2-dehydro-3-deoxy-D-arabino-heptonic acid [cytoplasm] ⇌ 7-phospho-2-dehydro-3-deoxy-D-arabino-heptonic acid [mitochondrion]
   MetaNetX MNXR94782

41. 2-dehydropantoate transport
   2-dehydropantoate [cytoplasm] ⇌ 2-dehydropantoate [mitochondrion]
   MetaNetX MNXR94793

42. 2-isopropylmalate transport
   2-isopropylmalate [cytoplasm] ⇌ 2-isopropylmalate [mitochondrion]
   Genes: OAC1

43. 2-methyl-1-butanol transport
   2-methylbutanol [cytoplasm] ⇌ 2-methylbutanol [mitochondrion]
   MetaNetX MNXR94810

44. 2-methylbutanal transport
   2-methylbutanal [cytoplasm] ⇌ 2-methylbutanal [mitochondrion]
   MetaNetX MNXR94809

45. 2-methylpropanal transport
   isobutyraldehyde [cytoplasm] ⇌ isobutyraldehyde [mitochondrion]
   MetaNetX MNXR94812

46. 2-oxobutanoate transporter
   2-oxobutanoate [cytoplasm] ⇌ 2-oxobutanoate [mitochondrion]
   Genes: AQR1 or JEN1
   MetaNetX MNXR94814

47. 2-phenylethanol transport
   2-phenylethanol [mitochondrion] ⇌ 2-phenylethanol [cytoplasm]
   MetaNetX MNXR94828

48. 3-carboxy-4-methyl-2-oxopentanoate transport
   (2S)-2-isopropyl-3-oxosuccinate [cytoplasm] ⇌ (2S)-2-isopropyl-3-oxosuccinate [mitochondrion]
   MetaNetX MNXR94859

49. 3-methyl-2-oxopentanoate transport
   (S)-3-methyl-2-oxopentanoate [cytoplasm] ⇌ (S)-3-methyl-2-oxopentanoate [mitochondrion]
   MetaNetX MNXR94926

50. 3-methylbutanal transport
   3-methylbutanal [cytoplasm] ⇌ 3-methylbutanal [mitochondrion]
   MetaNetX MNXR137944
   Note: MetaNetX ID curated (PR #220)

51. 3-octaprenyl-4-hydroxybenzoate transport
   3-hexaprenyl-4-hydroxybenzoic acid [cytoplasm] ⇌ 3-hexaprenyl-4-hydroxybenzoic acid [mitochondrion]
   MetaNetX MNXR94966

52. 4-aminobenzoate transport
   4-aminobenzoate [cytoplasm] ⇌ 4-aminobenzoate [mitochondrion]
   MetaNetX MNXR94995

53. 4-aminobutanal transport
   4-aminobutanal [cytoplasm] ⇌ 4-aminobutanal [mitochondrion]
   MetaNetX MNXR94992

54. 4-aminobutyrate transport
   gamma-aminobutyrate [cytoplasm] ⇌ gamma-aminobutyrate [mitochondrion]
   MetaNetX MNXR94993

55. 4-hydroxy-2-oxoglutarate transport
   4-hydroxy-2-oxoglutarate [cytoplasm] ⇌ 4-hydroxy-2-oxoglutarate [mitochondrion]
   MetaNetX MNXR95001

56. 4-hydroxybenzoate transport
   4-hydroxybenzoate [cytoplasm] ⇌ 4-hydroxybenzoate [mitochondrion]
   MetaNetX MNXR95013

57. 5-aminolevulinate transport
   5-aminolevulinate [cytoplasm] ⇌ 5-aminolevulinate [mitochondrion]
   MetaNetX MNXR95062

58. acetaldehyde transport
   acetaldehyde [mitochondrion] ⇌ acetaldehyde [cytoplasm]
   MetaNetX MNXR95212

59. adenine transport
   adenine [cytoplasm] ⇌ adenine [mitochondrion]
   MetaNetX MNXR95445

60. adenosine 3',5'-bisphosphate transport
   adenosine 3',5'-bismonophosphate [cytoplasm] ⇌ adenosine 3',5'-bismonophosphate [mitochondrion]
   Genes: MRX21
   MetaNetX MNXR102382

61. arginine transport
   H+ [cytoplasm] + L-arginine [cytoplasm] → H+ [mitochondrion] + L-arginine [mitochondrion]
   Genes: RTC2
   Evidence: PMID 9874237
   MetaNetX MNXR95953

62. asparagine transport
   L-asparagine [cytoplasm] → L-asparagine [mitochondrion]
   Genes: GNP1
   MetaNetX MNXR96069

63. CO2 transport
   CO2 [cytoplasm] ⇌ CO2 [mitochondrion]
   MetaNetX MNXR96810

64. D-erythrose 4-phosphate transport
   D-erythrose 4-phosphate [cytoplasm] ⇌ D-erythrose 4-phosphate [mitochondrion]
   MetaNetX MNXR97843

65. dhnpt transport
   7,8-dihydroneopterin [cytoplasm] ⇌ 7,8-dihydroneopterin [mitochondrion]

66. dihydrofolate transport
   dihydrofolic acid [cytoplasm] ⇌ dihydrofolic acid [mitochondrion]
   MetaNetX MNXR97404

67. dihydropteroate transport
   7,8-dihydropteroate [cytoplasm] ⇌ 7,8-dihydropteroate [mitochondrion]
   MetaNetX MNXR142733
   Note: MetaNetX ID curated (PR #220)

68. dihydroxyacetone phosphate transport
   dihydroxyacetone phosphate [mitochondrion] ⇌ dihydroxyacetone phosphate [cytoplasm]
   Evidence: PMID 22672422
   MetaNetX MNXR97366

69. ethanol transport, mitochondrial
   ethanol [cytoplasm] ⇌ ethanol [mitochondrion]
   MetaNetX MNXR97980

70. farnesyl diphosphate transport
   farnesyl diphosphate [cytoplasm] ⇌ farnesyl diphosphate [mitochondrion]
   MetaNetX MNXR99646

71. formate transport
   formate [mitochondrion] → formate [cytoplasm]
   MetaNetX MNXR99620

72. glycerol-3-phosphate shuttle
   glycerol 3-phosphate [cytoplasm] ⇌ glycerol 3-phosphate [mitochondrion]
   Evidence: PMID 22672422
   MetaNetX MNXR100308

73. glycine transport
   L-glycine [cytoplasm] ⇌ L-glycine [mitochondrion]
   Genes: YMC1
   MetaNetX MNXR100371

74. glycoaldehyde transport
   glycolaldehyde [cytoplasm] ⇌ glycolaldehyde [mitochondrion]
   MetaNetX MNXR100061

75. guanine transport
   guanine [cytoplasm] ⇌ guanine [mitochondrion]
   MetaNetX MNXR100465

76. guanosine transport
   guanosine [cytoplasm] → guanosine [mitochondrion]
   MetaNetX MNXR100433

77. L-histidine transport, mitochondrial
   L-histidine [cytoplasm] → L-histidine [mitochondrion]
   Genes: RTC2
   MetaNetX MNXR100649

78. hydroxymethylglutaryl-CoA transport
   3-hydroxy-3-methylglutaryl-CoA [cytoplasm] ⇌ 3-hydroxy-3-methylglutaryl-CoA [mitochondrion]
   MetaNetX MNXR100661

79. indole-3-acetaldehyde transport
   indol-3-ylacetaldehyde [cytoplasm] ⇌ indol-3-ylacetaldehyde [mitochondrion]
   MetaNetX MNXR100791

80. indole-3-acetate transport
   indole-3-acetate [cytoplasm] ⇌ indole-3-acetate [mitochondrion]
   MetaNetX MNXR100833

81. isoamyl alcohol transport
   isoamylol [cytoplasm] ⇌ isoamylol [mitochondrion]
   MetaNetX MNXR100775

82. isobutyl alcohol transport
   isobutanol [cytoplasm] ⇌ isobutanol [mitochondrion]
   MetaNetX MNXR100780

83. L-alanine transport
   L-alanine [mitochondrion] → L-alanine [cytoplasm]
   MetaNetX MNXR95706

84. L-carnitine transport
   (R)-carnitine [mitochondrion] → (R)-carnitine [cytoplasm]
   Genes: CRC1
   MetaNetX MNXR96906

85. L-erythro-4-hydroxyglutamate transport
   erythro-4-hydroxy-L-glutamic acid [cytoplasm] ⇌ erythro-4-hydroxy-L-glutamic acid [mitochondrion]
   MetaNetX MNXR97841

86. L-isoleucine transport
   L-isoleucine [mitochondrion] → L-isoleucine [cytoplasm]
   MetaNetX MNXR100824

87. L-proline transport
   L-proline [cytoplasm] ⇌ L-proline [mitochondrion]
   MetaNetX MNXR103213

88. lysine transport
   L-lysine [cytoplasm] → L-lysine [mitochondrion]
   Genes: RTC2
   MetaNetX MNXR101269

89. methionine transport
   L-methionine [mitochondrion] → L-methionine [cytoplasm]
   Genes: GNP1
   MetaNetX MNXR101493

90. NH3 transport
   ammonium [cytoplasm] ⇌ ammonium [mitochondrion]
   MetaNetX MNXR101950

91. O-acetylcarnintine transport into mitochondria
   O-acetylcarnitine [cytoplasm] → O-acetylcarnitine [mitochondrion]
   Genes: CRC1
   MetaNetX MNXR95412

92. O2 transport
   oxygen [cytoplasm] ⇌ oxygen [mitochondrion]
   MetaNetX MNXR102090

93. panthetheine 4'-phosphate transport
   pantetheine 4'-phosphate [cytoplasm] ⇌ pantetheine 4'-phosphate [mitochondrion]
   MetaNetX MNXR102344

94. phenylacetaldehyde transport
   phenylacetaldehyde [cytoplasm] ⇌ phenylacetaldehyde [mitochondrion]
   MetaNetX MNXR102312

95. phenylalanine transport
   L-phenylalanine [cytoplasm] → L-phenylalanine [mitochondrion]
   MetaNetX MNXR102637

96. protoporphyrinogen IX transport
   protoporphyrinogen [cytoplasm] ⇌ protoporphyrinogen [mitochondrion]
   MetaNetX MNXR103127

97. PRPP transport
   PRPP [cytoplasm] ⇌ PRPP [mitochondrion]
   MetaNetX MNXR103216

98. pyrophosphate transport
   diphosphate [cytoplasm] ⇌ diphosphate [mitochondrion]
   MetaNetX MNXR103112

99. quinolinate transport
   quinolinate [cytoplasm] ⇌ quinolinate [mitochondrion]
   MetaNetX MNXR103401

100. riboflavin transport
   riboflavin [cytoplasm] → riboflavin [mitochondrion]
   MetaNetX MNXR104033

101. S-adenosyl-L-homocysteine transport
   S-adenosyl-L-homocysteine [cytoplasm] ⇌ S-adenosyl-L-homocysteine [mitochondrion]
   MetaNetX MNXR95626

102. serine transport
   L-serine [cytoplasm] ⇌ L-serine [mitochondrion]
   Genes: GNP1
   MetaNetX MNXR104354

103. threonine transport
   L-threonine [cytoplasm] → L-threonine [mitochondrion]
   Genes: GNP1
   MetaNetX MNXR104852

104. tryptophan transport
   L-tryptophan [cytoplasm] → L-tryptophan [mitochondrion]
   MetaNetX MNXR104949

105. tryptophol transport
   tryptophol [cytoplasm] ⇌ tryptophol [mitochondrion]
   MetaNetX MNXR100834

106. tyrosine transport
   L-tyrosine [cytoplasm] → L-tyrosine [mitochondrion]
   MetaNetX MNXR105002

107. valine transport
   L-valine [cytoplasm] ⇌ L-valine [mitochondrion]
   MetaNetX MNXR105190

108. water diffusion
   H2O [cytoplasm] ⇌ H2O [mitochondrion]
   MetaNetX MNXR98641

109. proton leak
   H+ [cytoplasm] → H+ [mitochondrion]
   Evidence: PMID 22672422
   MetaNetX MNXR100765

110. heme a transport
   heme a [mitochondrion] ⇌ heme a [cytoplasm]

111. Magnesium transporter MRS2, mitochondrial (RNA-splicing protein MRS2)
   Mg(2+) [cytoplasm] ⇌ Mg(2+) [mitochondrion]
   Genes: MRS2 or MFM1
   Note: added after new annotation (PR #142)

112. Iron-sulfur clusters transporter ATM1, mitochondrial
   ATP [mitochondrion] + H2O [mitochondrion] + porphyrin [mitochondrion] ⇌ ADP [mitochondrion] + H+ [mitochondrion] + phosphate [mitochondrion] + porphyrin [cytoplasm]
   Genes: ATM1
   Note: added after new annotation (PR #142)

113. N-acetyl-L-glutamate transport
   N-acetyl-L-glutamate [cytoplasm] ⇌ N-acetyl-L-glutamate [mitochondrion]
   Note: added after the Biolog update (PR #149); N-acetyl-L-glutamate_N Source

114. nicotinate transport
   H+ [cytoplasm] + nicotinate [cytoplasm] ⇌ H+ [mitochondrion] + nicotinate [mitochondrion]
   MetaNetX MNXR101858
   Note: added after Gapfilling (PR #185); seed:rxn12806; unknown transporter

115. propionyl-CoA transport
   ATP [cytoplasm] + H2O [cytoplasm] + propionyl-CoA [cytoplasm] → ADP [mitochondrion] + H+ [mitochondrion] + phosphate [mitochondrion] + propionyl-CoA [mitochondrion]
   MetaNetX MNXR106312
   Note: added after Gapfilling (PR #185); unknown transporter

116. oleate transport
   oleate [cytoplasm] ⇌ oleate [mitochondrion]
   MetaNetX MNXR99110
   Note: added after Gapfilling (PR #185); rhea:33655; unknown transporter

117. L-glutamine transport
   L-glutamine [cytoplasm] ⇌ L-glutamine [mitochondrion]
   MetaNetX MNXR100259
   Note: added after Gapfilling (PR #185); seed:rxn08625; unknown transporter

118. O-acetyl-L-serine transport
   O-acetyl-L-serine [cytoplasm] ⇌ O-acetyl-L-serine [mitochondrion]
   MetaNetX MNXR95416
   Note: added after Gapfilling (PR #185); rhea:29659;unknown transporter

119. hydrogen sulfide transport
   hydrogen sulfide [cytoplasm] ⇌ hydrogen sulfide [mitochondrion]
   MetaNetX MNXR100494
   Note: added after Gapfilling (PR #185); seed:rxn08689; unknown transporter

120. L-cysteinylglycine transport
   H+ [cytoplasm] + L-cysteinylglycine [cytoplasm] ⇌ H+ [mitochondrion] + L-cysteinylglycine [mitochondrion]
   MetaNetX MNXR97002
   Note: added after Gapfilling (PR #185); seed:rxn05529; unknown transporter

121. thiosulfate transport
   thiosulfate [cytoplasm] ⇌ thiosulfate [mitochondrion]
   MetaNetX MNXR104966
   Note: added after Gapfilling (PR #185); rhea:32807; unknown transporter

122. sulphite transport
   sulphite [cytoplasm] ⇌ sulphite [mitochondrion]
   MetaNetX MNXR104460
   Note: added after Gapfilling (PR #185); seed:rxn09260; unknown transporter

123. ethyl hexanoate transport, mitochondrial
   ethyl hexanoate [mitochondrion] ⇌ ethyl hexanoate [cytoplasm]
   Note: added for FA ester pathways (PR #190)

124. ethyl octanoate transport, mitochondrial
   ethyl octanoate [mitochondrion] ⇌ ethyl octanoate [cytoplasm]
   Note: added for FA ester pathways (PR #190)

125. ethyl butanoate transport, mitochondrial
   ethyl butanoate [mitochondrion] ⇌ ethyl butanoate [cytoplasm]
   Note: added for FA ester pathways (PR #190)

126. hexyl acetate transport, mitochondrial
   hexyl acetate [mitochondrion] → hexyl acetate [cytoplasm]
   Note: added for FA ester pathways (PR #190)

127. ethyl decanoate transport, mitochondrial
   ethyl decanoate [mitochondrion] → ethyl decanoate [cytoplasm]
   Note: added for FA ester pathways (PR #190)

128. ethyl acetate transport, mitochondrial
   ethyl acetate [mitochondrion] → ethyl acetate [cytoplasm]
   Note: added for FA ester pathways (PR #190)

129. 1-propyl alcohol transport, mitochondrial
   propanol [mitochondrion] ⇌ propanol [cytoplasm]
   Note: added for FA ester pathways (PR #190)

130. methionol transport, mitochondrial
   methionol [mitochondrion] ⇌ methionol [cytoplasm]
   Note: added for FA ester pathways (PR #190)

131. tyrosol transport, mitochondrial
   tyrosol [mitochondrion] ⇌ tyrosol [cytoplasm]
   Note: added for FA ester pathways (PR #190)

132. ethyl propionate transport, mitochondrial
   ethyl propionate [mitochondrion] ⇌ ethyl propionate [cytoplasm]
   Note: added for FA ester pathways (PR #190)

133. polyphosphate transport, c-m
   H+ [cytoplasm] + polyphosphate [cytoplasm] ⇌ H+ [mitochondrion] + polyphosphate [mitochondrion]
   Note: Volatile esters and polyphosphate curation (PR #337)

134. acetate transport
   acetate [mitochondrion] → acetate [cytoplasm]
   MetaNetX MNXR95431
   Note: Set LB to -1000 to allow acetate import when simulating acetate stress

Genes: ODC2, ODC1, PET9, AAC3, AAC1, YHM2, AGC1, CRC1, CTP1, LEU5, RIM2, FLX1, GGC1, MRS3, MRS4, JEN1, DIC1, YEA6, YIA6, ORT1, OAC1, PIC2, MIR1, PET8, SFC1, TPC1, AQR1, MRX21, RTC2, GNP1, YMC1, MPC1, MPC3, MPC2, MRS2, MFM1, ATM1